1354.41 (emmamglass/Bacterial_Pathogens_GENRE_Database): Glutathione metabolism
Organism: Enterococcus hirae
5 reactions and 5 genes.
The model file names no subsystems; reactions are grouped by the subsystem or pathway that their identifiers have in BiGG, VMH, KEGG or MetaCyc, so a group may be only a fragment of its pathway.
The model names genes by KEGG entries, such as tav:G4V39_07670. These are probably homologs, not this organism's own genes.

1. Cytosol Aminopeptidase, EC 3.4.11.1, 3.4.11.2, 3.4.11.23
   R-S-Cysteinylglycine + H2O ⇌ R-S-Alanine + Glycine  (cytosol)
   Genes: tav:G4V39_07670

2. L-cysteinylglycine dipeptidase, EC 3.4.11.1, 3.4.11.2, 3.4.11.23
   Cys-Gly + H2O ⇌ Glycine + L-Cysteine  (cytosol)
   Genes: tav:G4V39_07670

3. Gamma-Glutamylcysteine Synthetase, EC 6.3.2.2
   ATP + L-Glutamate + L-Cysteine → gamma-Glutamylcysteine + ADP + Phosphate + H+  (cytosol)
   Genes: ehr:EHR_04295

4. Glutathione Reductase (Nadph), EC 1.6.4.2, 1.8.1.7
   NADPH + Oxidized glutathione + H+ ⇌ NADP + 2 GSH  (cytosol)
   Genes: ehr:EHR_13175 or ehr:EHR_05035

5. GLUTATHIONE PEROXIDASE 6, EC 1.11.1.9
   H2O2 + 2 GSH → 2 H2O + Oxidized glutathione  (cytosol)
   Genes: ehr:EHR_03180

Genes: ehr:EHR_13175, ehr:EHR_05035, ehr:EHR_04295, ehr:EHR_03180, tav:G4V39_07670